Cardiolipin Biosynthesis CL(13:0/21:0/22:0/a-25:0) (SMP0195911, PW197604)

Organism: Homo sapiens
Category: Metabolite Pathway / Metabolic

Description:
Cardiolipin (CL) is an important component of the inner mitochondrial membrane where it constitutes about 20% of the total lipid composition. It is essential for the optimal function of numerous enzymes that are involved in mitochondrial energy metabolism (Wikipedia). Cardiolipin biosynthesis occurs mainly in the mitochondria, but there also exists an alternative synthesis route for CDP-diacylglycerol that takes place in the endoplasmic reticulum. This second route may supplement this pathway. All membrane-localized enzymes are coloured dark green in the image. First, dihydroxyacetone phosphate (or glycerone phosphate) from glycolysis is used by the cytosolic enzyme glycerol-3-phosphate dehydrogenase [NAD(+)] to synthesize sn-glycerol 3-phosphate. Second, the mitochondrial outer membrane enzyme glycerol-3-phosphate acyltransferase esterifies an acyl-group to the sn-1 position of sn-glycerol 3-phosphate to form 1-acyl-sn-glycerol 3-phosphate (lysophosphatidic acid or LPA). Third, the enzyme 1-acyl-sn-glycerol-3-phosphate acyltransferase converts LPA into phosphatidic acid (PA or 1,2-diacyl-sn-glycerol 3-phosphate) by esterifying an acyl-group to the sn-2 position of the glycerol backbone. PA is then transferred to the inner mitochondrial membrane to continue cardiolipin synthesis. Fourth, magnesium-dependent phosphatidate cytidylyltransferase catalyzes the conversion of PA into CDP-diacylglycerol. Fifth, CDP-diacylglycerol--glycerol-3-phosphate 3-phosphatidyltransferase synthesizes phosphatidylglycerophosphate (PGP). Sixth, phosphatidylglycerophosphatase and protein-tyrosine phosphatase dephosphorylates PGP to form phosphatidylglycerol (PG). Last, cardiolipin synthase catalyzes the synthesis of cardiolipin by transferring a phosphatidyl group from a second CDP-diacylglycerol to PG. It requires a divalent metal cation cofactor.

References:
PMID 16678169, PMID 21173190, PMID 22409430, PMID 18238778, PMID 16460752, PMID 24549054, PMID 7772607, PMID 14702039, PMID 17974005